Cardiolipin Biosynthesis CL(12:0/a-13:0/i-20:0/i-20:0) (PW193760)

Organism: Homo sapiens
Category: Metabolic

Summary
Cardiolipin (CL) is an important component of the inner mitochondrial membrane where it constitutes about 20% of the total lipid composition. It is essential for the optimal function of numerous enzymes that are involved in mitochondrial energy metabolism (Wikipedia). Cardiolipin biosynthesis occurs mainly in the mitochondria, but there also exists an alternative synthesis route for CDP-diacylglycerol that takes place in the endoplasmic reticulum. This second route may supplement this pathway. All membrane-localized enzymes are coloured dark green in the image. First, dihydroxyacetone phosphate (or glycerone phosphate) from glycolysis is used by the cytosolic enzyme glycerol-3-phosphate dehydrogenase [NAD(+)] to synthesize sn-glycerol 3-phosphate. Second, the mitochondrial outer membrane enzyme glycerol-3-phosphate acyltransferase esterifies an acyl-group to the sn-1 position of sn-glycerol 3-phosphate to form 1-acyl-sn-glycerol 3-phosphate (lysophosphatidic acid or LPA). Third, the enzyme 1-acyl-sn-glycerol-3-phosphate acyltransferase converts LPA into phosphatidic acid (PA or 1,2-diacyl-sn-glycerol 3-phosphate) by esterifying an acyl-group to the sn-2 position of the glycerol backbone. PA is then transferred to the inner mitochondrial membrane to continue cardiolipin synthesis. Fourth, magnesium-dependent phosphatidate cytidylyltransferase catalyzes the conversion of PA into CDP-diacylglycerol. Fifth, CDP-diacylglycerol--glycerol-3-phosphate 3-phosphatidyltransferase synthesizes phosphatidylglycerophosphate (PGP). Sixth, phosphatidylglycerophosphatase and protein-tyrosine phosphatase dephosphorylates PGP to form phosphatidylglycerol (PG). Last, cardiolipin synthase catalyzes the synthesis of cardiolipin by transferring a phosphatidyl group from a second CDP-diacylglycerol to PG. It requires a divalent metal cation cofactor.

Reactions among these elements
1. Dihydroxyacetone phosphate + NADH => Glycerol 3-phosphate + NAD; catalyst: Glycerol-3-phosphate dehydrogenase [NAD(+)], cytoplasmic (GPD1)
2. Lauroyl-CoA + Glycerol 3-phosphate => Coenzyme A + LysoPA(12:0/0:0); catalyst: Glycerol-3-phosphate acyltransferase (GPAM), glycerol-3-phosphate acyltransferase

Proteins
Glycerol-3-phosphate dehydrogenase [NAD(+)], cytoplasmic (GPD1, P21695); 1-Acyl-sn-glycerol-3-phosphate acyltransferase epsilon (AGPAT5, Q9NUQ2); Phosphatidate cytidylyltransferase 2 (CDS2, O95674); CDP-diacylglycerol--glycerol-3-phosphate 3-phosphatidyltransferase, mitochondrial (PGS1, Q32NB8); Phosphatidylglycerophosphatase and protein-tyrosine phosphatase 1 (PTPMT1, Q8WUK0); Cardiolipin synthase (CRLS1, Q9UJA2); Glycerol-3-phosphate acyltransferase

Genes in the diagram
GPAM

Metabolites
Anteisotridecanoyl-CoA; CDP-DG(i-20:0/i-20:0); Coenzyme A; Cytidine monophosphate; Cytidine triphosphate; Dihydroxyacetone phosphate; Glycerol 3-phosphate; Hydrogen Ion; Lauroyl-CoA; LysoPA(12:0/0:0); NAD; NADH; PG(16:0/16:0); Phosphate; Pyrophosphate; Water

References
PMID 16678169, PMID 21173190, PMID 22409430, PMID 16460752